Glycine and Serine Metabolism in Clostridium ventriculi 2789STDY5834858
Subsystem of EMBL GEMs Clostridium ventriculi 2789STDY5834858, a genome-scale metabolic model of Clostridium ventriculi 2789STDY5834858. It holds 8 reactions and 9 genes.
The model file names no subsystems; reactions are grouped by the subsystem or pathway that their identifiers have in BiGG, VMH, KEGG or MetaCyc, so a group may be only a fragment of its pathway.

1. Alanine glyoxylate aminotransferase  irreversible (AGTi), EC 2.6.1.44
   L-Alanine + Glyoxylate <-> Glycine + Pyruvate  (cytosol)

2. Glycine hydroxymethyltransferase, reversible (GHMT2r), EC 2.1.2.1
   L-Serine + 5,6,7,8-Tetrahydrofolate <-> Glycine + H2O + 5,10-Methylenetetrahydrofolate  (cytosol)
   Genes: WP_055259224.1

3. D-serine dehydrogenase (DSERDHr)
   NADP+ + D-Serine <-> 2-Aminomalonate semialdehyde + H+ + NADPH  (cytosol)
   Genes: WP_055258853.1

4. L-serine dehydrogenase (LSERDHr), EC 1.1.1.276
   NADP+ + L-Serine <-> 2-Aminomalonate semialdehyde + H+ + NADPH  (cytosol)
   Genes: WP_055258853.1

5. Phosphoglycerate dehydrogenase (PGCD), EC 1.1.1.95
   3-Phospho-D-glycerate + NAD+ -> 3-Phosphohydroxypyruvate + H+ + NADH  (cytosol)
   Genes: WP_055260084.1

6. Phosphoserine transaminase (PSERT), EC 2.6.1.52
   3-Phosphohydroxypyruvate + L-Glutamate -> 2-Oxoglutarate + O-Phospho-L-serine  (cytosol)
   Genes: WP_055260085.1

7. Phosphoserine phosphatase (L-serine) (PSP_L), EC 3.1.3.3
   H2O + O-Phospho-L-serine -> Phosphate + L-Serine  (cytosol)
   Genes: WP_055257106.1 or WP_055257560.1 or WP_055259383.1

8. L-serine deaminase (SERD_L), EC 4.3.1.19
   L-Serine -> Ammonium + Pyruvate  (cytosol)
   Genes: WP_055259110.1 and WP_055259112.1